One subsystem of filtered-Reactions.tbl (DriesClose/Validation-PaRMMoSaHN), a genome-scale metabolic model of an organism or community that the file does not name: 10 reactions and 9 genes.

reaction | equation | compartment | EC | gene rule | PMID
glutamate racemase | L-Glutamate <=> D-Glutamate | cytosol | 5.1.1.3 | NOEMGP_17060 | -
UDP-N-acetylmuramoyl-L-alanine:D-glutamate ligase(ADP-forming) | ATP + D-Glutamate + UDP-N-acetylmuramoyl-L-alanine => H+ + ADP + Phosphate + UDP-N-acetylmuramoyl-L-alanyl-D-glutamate | cytosol | 6.3.2.9 | NOEMGP_05085 | -
UDP-N-acetylmuramoyl-L-alanyl-D-glutamate:(L)-meso-2,6-diaminoheptanedioate gamma-ligase (ADP-forming) | ATP + meso-2,6-Diaminopimelate + UDP-N-acetylmuramoyl-L-alanyl-D-glutamate => H+ + ADP + Phosphate + UDP-N-acetylmuramoyl-L-alanyl-D-gamma-glutamyl-meso-2-6-diaminopimelate | cytosol | 6.3.2.13 | NOEMGP_01920 | -
UDP-N-acetylmuramoyl-L-alanyl-D-glutamyl-meso-2,6-diaminoheptanedioate:D-alanyl-D-alanine ligase(ADP-forming) | ATP + Ala-Ala + UDP-N-acetylmuramoyl-L-alanyl-D-gamma-glutamyl-meso-2-6-diaminopimelate => H+ + ADP + Phosphate + UDP-N-acetylmuramoyl-L-alanyl-D-glutamyl-6-carboxy-L-lysyl-D-alanyl- D-alanine | cytosol | 6.3.2.10 | NOEMGP_01925 | -
Phosphoenolpyruvate:UDP-N-acetyl-D-glucosamine 1-carboxyvinyl-transferase | Phosphoenolpyruvate + UDP-N-acetylglucosamine => Phosphate + UDP-N-acetylglucosamine enolpyruvate | cytosol | 2.5.1.7 | NOEMGP_05075 or NOEMGP_15405 | -
UDP-N-acetylmuramate:NADP+ oxidoreductase | H+ + NADH + UDP-N-acetylglucosamine enolpyruvate => NAD + UDP-MurNAc | cytosol | 1.3.1.98, 1.1.1.158 | NOEMGP_18610 | -
UDP-N-acetylmuramate:L-alanine ligase (ADP-forming) | ATP + L-Alanine + UDP-MurNAc => H+ + ADP + Phosphate + UDP-N-acetylmuramoyl-L-alanine | cytosol | 6.3.2.8 | NOEMGP_12950 | -
UDP-N-acetylmuramate:NADP+ oxidoreductase | H+ + NADPH + UDP-N-acetylglucosamine enolpyruvate => NADP + UDP-MurNAc | cytosol | 1.3.1.98, 1.1.1.158 | NOEMGP_18610 | -
D-AlanineD-Alanine ligase (ADP-forming) | ATP + 2 D-Alanine => H+ + ADP + Phosphate + Ala-Ala | cytosol | 6.3.2.4 | NOEMGP_17055 | -
UDP-N-acetylmuramoyl-L-alanyl-D-glutamyl-L-lysine:alanyl-D-alanine ligase (ADP-forming) | ATP + Ala-Ala + UDP-N-acetylmuramoyl-L-alanyl-D-glutamyl-L-lysine => H+ + ADP + Phosphate + UDP-N-acetylmuramoyl-L-alanyl-D-glutamyl-L-lysyl-D-alanyl-D-alanine | cytosol | 6.3.2.10 | NOEMGP_01925 | -

Genes: NOEMGP_17060, NOEMGP_05075, NOEMGP_15405, NOEMGP_17055, NOEMGP_05085, NOEMGP_01920, NOEMGP_18610, NOEMGP_12950, NOEMGP_01925

Subsystem: UDP-N-acetylmuramoyl-pentapeptide biosynthesis I (meso-diaminopimelate containing)